One subsystem of SRR9206125.asm1 (Gibbons-Lab/2021_microbiome_course_data), a genome-scale metabolic model of an organism or community that the file does not name: 19 reactions and 5 genes.
The model file names no subsystems; reactions are grouped by the subsystem or pathway that their identifiers have in BiGG, VMH, KEGG or MetaCyc, so a group may be only a fragment of its pathway.

- DATP + Uridine => DADP + H+ + UMP in the cytosol. DATP:uridine 5'-phosphotransferase (EC 2.7.1.48), encoded by k141_16_85.
- DCMP + H2O + H+ => DUMP + Ammonium in the cytosol. DCMP deaminase (EC 3.5.4.12), encoded by k141_37_58.
- DCTP + Uridine => DCDP + H+ + UMP in the cytosol. DCTP:uridine 5'-phosphotransferase (EC 2.7.1.48), encoded by k141_16_85.
- DGTP + Uridine => DGDP + H+ + UMP in the cytosol. DGTP:uridine 5'-phosphotransferase (EC 2.7.1.48), encoded by k141_16_85.
- 5,6-dihydrouracil + H2O => N-Carbamoyl-beta-alanine + H+ in the cytosol. Dihydropyrimidinase (EC 3.5.2.2), encoded by k141_0_178.
- N-Carbamoyl-beta-alanine + H2O + 2 H+ => Beta-Alanine + CO2 + Ammonium in the cytosol. Beta-ureidopropionase (EC 3.5.1.6), no gene assigned.
- DTTP + Uridine => DTDP + H+ + UMP in the cytosol. DTTP:uridine 5'-phosphotransferase (EC 2.7.1.48), encoded by k141_16_85.
- DUTP + Uridine => DUDP + H+ + UMP in the cytosol. DUTP:uridine 5'-phosphotransferase (EC 2.7.1.48), encoded by k141_16_85.
- Cytidine + DUTP <=> CMP + DUDP + H+ in the cytosol. DUTP:cytidine 5'-phosphotransferase (EC 2.7.1.48), encoded by k141_16_85.
- Cytosine + Alpha-D-Ribose 1-phosphate <=> Cytidine + Phosphate in the cytosol. Pyrimidine-nucleoside phosphorylase (cytosine) (EC 2.4.2.2), no gene assigned.
- Cytidine + DATP => CMP + DADP + H+ in the cytosol. DATP:cytidine 5'-phosphotransferase (EC 2.7.1.48), encoded by k141_16_85.
- Cytidine + DCTP => CMP + DCDP + H+ in the cytosol. DCTP:cytidine 5'-phosphotransferase (EC 2.7.1.48), encoded by k141_16_85.
- Cytidine + DGTP => CMP + DGDP + H+ in the cytosol. DGTP:cytidine 5'-phosphotransferase (EC 2.7.1.48), encoded by k141_16_85.
- Cytidine + DTTP => CMP + DTDP + H+ in the cytosol. DTTP:cytidine 5'-phosphotransferase (EC 2.7.1.48), encoded by k141_16_85.
- Cytidine + ITP => CMP + H+ + IDP in the cytosol. ITP:cytidine 5'-phosphotransferase (EC 2.7.1.48), encoded by k141_16_85 or k141_44_32.
- H+ + IDP + Phosphoenolpyruvate => ITP + Pyruvate in the cytosol. Pyruvate kinase(5) (EC 2.7.1.40), encoded by k141_15_57.
- ITP + Uridine => H+ + IDP + UMP in the cytosol. Uridine kinase (ITP:Uridine) (EC 2.7.1.48), encoded by k141_16_85 or k141_44_32.
- Cytidine + UTP => CMP + H+ + UDP in the cytosol. UTP:cytidine 5'-phosphotransferase (EC 2.7.1.48), encoded by k141_16_85.
- Uridine + UTP => H+ + UDP + UMP in the cytosol. UTP:uridine 5'-phosphotransferase (EC 2.7.1.48), encoded by k141_16_85.

Subsystem: Pyrimidine metabolism